Fatty acid synthesis in Homo sapiens (part 1 of 2)
Subsystem of Model Exported from COBRA Toolbox (Bhagyasri20/Bhagya-sri_projects), a genome-scale metabolic model of Homo sapiens. It holds 231 reactions and 61 genes.

- Oxygen + H+ + NADH + Alpha-Linolenoyl Coenzyme A => 2 H2O + NAD+ + Stearidonoyl Coenzyme A in the cytoplasm. Fatty Acyl Coenzyme A Desaturase (N-C18:2CoA -> N-C18:3CoA) (EC 1.14.19.1), encoded by FADS2. for homo sapiens, noted to actually be NADH-cyt b5, using NADH at present NJ
- Oxygen + 5 H+ + 4 NADPH + Stearidonoyl Coenzyme A + Malonyl Coenzyme A => 3 H2O + 4 NADP+ + CO2 + CoA + (8Z,11Z,14Z,17Z)-Eicosatetraenoyl Coenzyme A in the cytoplasm. Fatty-Acyl Coenzyme A Elongation (N-C20:4CoA) (EC 2.3.1.86), encoded by ELOVL4 or ELOVL6 or ELOVL5 or ELOVL2. PMID 11138005, 15189125. fatty acid elongation step NJ
- Oxygen + H+ + NADH + (8Z,11Z,14Z,17Z)-Eicosatetraenoyl Coenzyme A => 2 H2O + NAD+ + Eicosa-5,8,11,14,17-All-Cis-Pentaenoyl Coenzyme A in the cytoplasm. Fatty Acyl Coenzyme A Desaturase (N-C20:4CoA -> N-C20:5CoA) (EC 1.14.19.1), encoded by FADS1. for homo sapiens, noted to actually be NADH-cyt b5, using NADH at present NJ
- Oxygen + 5 H+ + 4 NADPH + Eicosa-5,8,11,14,17-All-Cis-Pentaenoyl Coenzyme A + Malonyl Coenzyme A => 3 H2O + 4 NADP+ + CO2 + CoA + Docosa-7,10,13,16,19-All-Cis-Pentaenoyl Coenzyme A in the cytoplasm. Fatty-Acyl Coenzyme A Elongation (N-C20:5CoA) (EC 2.3.1.86), encoded by ELOVL4 or ELOVL6 or ELOVL5 or ELOVL2. PMID 11138005, 15189125. fatty acid elongation step NJ
- Oxygen + H+ + NADPH + Docosa-7,10,13,16,19-All-Cis-Pentaenoyl Coenzyme A => 2 H2O + NADP+ + Cervonyl Coenzyme A in the cytoplasm. HMR 2495 (EC 2.3.1.199), no gene assigned.
- Oxygen + H+ + NADPH + (8Z,11Z,14Z,17Z)-Eicosatetraenoyl Coenzyme A => 2 H2O + NADP+ + Eicosa-5,8,11,14,17-All-Cis-Pentaenoyl Coenzyme A in the cytoplasm. HMR 2484 (EC 1.14.19.-), encoded by FADS2 or FADS1 or FADS3.
- Oxygen + H+ + NADH + Linoleic Coenzyme A => 2 H2O + NAD+ + Gamma-Linolenoyl Coenzyme A in the cytoplasm. Fatty Acyl Coenzyme A Desaturase (N-C18:2CoA -> N-C18:3CoA) (EC 1.14.99.25), encoded by FADS2 or FADS1. for homo sapiens, noted to actually be NADH-cyt b5, using NADH at present NJ
- Oxygen + 5 H+ + 4 NADPH + Gamma-Linolenoyl Coenzyme A + Malonyl Coenzyme A => 3 H2O + 4 NADP+ + CO2 + CoA + Dihomo-Gamma-Linolenyl Coenzyme A in the cytoplasm. Fatty-Acyl Coenzyme A Elongation (N-C18:3CoA) (EC 2.3.1.86), encoded by ELOVL4 or ELOVL6 or ELOVL5 or ELOVL2. PMID 11138005, 15189125. fatty acid elongation step NJ
- Oxygen + H+ + NADH + Dihomo-Gamma-Linolenyl Coenzyme A => 2 H2O + NAD+ + Arachidonoyl Coenzyme A in the cytoplasm. Fatty Acyl Coenzyme A Desaturase (N-C20:3CoA -> N-C20:4CoA) (EC 1.14.19.1), encoded by FADS1. for homo sapiens, noted to actually be NADH-cyt b5, using NADH at present NJ
- Oxygen + 5 H+ + 4 NADPH + Arachidonoyl Coenzyme A + Malonyl Coenzyme A => 3 H2O + 4 NADP+ + CO2 + CoA + Adrenoyl Coenzyme A in the cytoplasm. Fatty-Acyl Coenzyme A Elongation (N-C20:4CoA) (EC 2.3.1.86), encoded by ELOVL4 or ELOVL6 or ELOVL5 or ELOVL2. PMID 11138005, 15189125. fatty acid elongation step NJ
- Oxygen + H+ + NADPH + Adrenoyl Coenzyme A => 2 H2O + NADP+ + (4Z,7Z,10Z,13Z,16Z)-Docosapentaenoyl Coenzyme A in the cytoplasm. HMR 2393 (EC 2.3.1.85), no gene assigned.
- H+ + Adrenoyl Coenzyme A + Malonyl Coenzyme A => CO2 + CoA + 3-Oxo-Tetracosa-9,12,15,18-All-Cis-Tetraenoyl Coenzyme A in the cytoplasm. Very-Long-Chain 3-Oxoacyl Coenzyme A Synthase (EC 2.3.1.199), encoded by ELOVL5 or ELOVL1 or ELOVL4 or ELOVL3 or ELOVL7 or ELOVL6 or ELOVL2.
- Oxygen + H+ + NADPH + Dihomo-Gamma-Linolenyl Coenzyme A => 2 H2O + NADP+ + Arachidonoyl Coenzyme A in the cytoplasm. HMR 2380 (EC 1.14.19.-), encoded by FADS2 or FADS1 or FADS3.
- H+ + NADH + Oxygen + Adrenoyl Coenzyme A => NAD+ + 2 H2O + (4Z,7Z,10Z,13Z,16Z)-Docosapentaenoyl Coenzyme A in the peroxisome. Fatty Acyl Coenzyme A Desaturase (N-C22:4CoA -> N-C22:5CoA) (EC 1.14.19.1), no gene assigned.
- Oxygen + H+ + NADH + (9Z,12Z,15Z,18Z,21Z)-Tetracosapentaenoyl Coenzyme A => 2 H2O + NAD+ + Tetracosa-6,9,12,15,18,21-All-Cis-Hexaenoyl Coenzyme A in the cytoplasm. Fatty Acyl Coenzyme A Desaturase (N-C24:5CoA -> N-C24:6CoA) (EC 1.14.99.25), encoded by FADS2. for homo sapiens, noted to actually be NADH-cyt b5, using NADH at present NJ
- 9 H+ + 6 NADPH + Acetyl Coenzyme A + 3 Malonyl Coenzyme A => 3 H2O + 6 NADP+ + 3 CO2 + 3 CoA + Octanoyl Coenzyme A (N-C8:0 Coenzyme A) in the cytoplasm. Fatty Acyl Coenzyme A Synthase (N-C8:0CoA), Lumped Reaction (EC 2.3.1.86), encoded by FASN. PMID 11756679, 15507492, 2669958.
- 3 H+ + 2 NADPH + Octanoyl Coenzyme A (N-C8:0 Coenzyme A) + Malonyl Coenzyme A => H2O + 2 NADP+ + CO2 + CoA + Decanoyl Coenzyme A (N-C10:0 Coenzyme A) in the cytoplasm. Fatty Acyl Coenzyme A Synthase (N-C10:0CoA) (EC 2.3.1.86), encoded by FASN or (FASN and ELOVL6 and ELOVL5 and ELOVL2). PMID 11756679, 15507492, 2669958.
- 3 H+ + 2 NADPH + Malonyl Coenzyme A + Decanoyl Coenzyme A (N-C10:0 Coenzyme A) => H2O + 2 NADP+ + CO2 + CoA + Lauroyl Coenzyme A in the cytoplasm. Fatty-Acyl Coenzyme A Synthase (N-C12:0CoA) (EC 2.3.1.86), encoded by FASN or (FASN and ELOVL6 and ELOVL5 and ELOVL2). PMID 11756679, 15507492.
- 3 H+ + 2 NADPH + Malonyl Coenzyme A + Lauroyl Coenzyme A => H2O + 2 NADP+ + CO2 + CoA + Myristoyl Coenzyme A in the cytoplasm. Fatty-Acyl Coenzyme A Synthase (N-C14:0CoA) (EC 2.3.1.86), encoded by FASN or (FASN and ELOVL6 and ELOVL5 and ELOVL2). PMID 11756679, 15507492, 2669958.
- 3 H+ + 2 NADPH + Myristoyl Coenzyme A + Malonyl Coenzyme A => H2O + 2 NADP+ + CO2 + CoA + Palmitoyl Coenzyme A (N-C16:0 Coenzyme A) in the cytoplasm. Fatty-Acyl Coenzyme A Synthase (N-C16:0CoA) (EC 2.3.1.86), encoded by FASN or (FASN and ELOVL6 and ELOVL5 and ELOVL2). PMID 11756679, 15507492, 2669958.
- Oxygen + H+ + NADH + Palmitoyl Coenzyme A (N-C16:0 Coenzyme A) => 2 H2O + NAD+ + Palmitoleyl Coenzyme A in the cytoplasm. Palmitoyl Coenzyme A Desaturase (N-C16:0CoA -> N-C16:1CoA) (EC 1.14.19.1), encoded by SCD. PMID 14967823. for homo sapiens, noted to actually be NADH-cyt b5, using NADH at present NJ
- H+ + Palmitoleyl Coenzyme A + Malonyl Coenzyme A => CO2 + CoA + 3-Oxo-Cis-9-Octadecenoyl Coenzyme A in the cytoplasm. RE3241 (EC 2.3.1.16), encoded by ELOVL4 or ELOVL6 or ELOVL5 or ELOVL2. PMID 10970790.
- H+ + NADPH + 3-Oxo-Cis-9-Octadecenoyl Coenzyme A <=> NADP+ + 3(S)-Hydroxy-Cis-9-Octadecenoyl Coenzyme A in the cytoplasm. RE3242 (EC 2.3.1.16), no gene assigned. PMID 10970790.
- 3(S)-Hydroxy-Cis-9-Octadecenoyl Coenzyme A <=> H2O + Trans,Cis-2,9-Octadecadienoyl Coenzyme A in the cytoplasm. RE3243 (EC 4.2.1.17), no gene assigned. PMID 10970790, 11567032, 2114179.
- H+ + NADPH + Trans,Cis-2,9-Octadecadienoyl Coenzyme A <=> NADP+ + Octadecenoyl Coenzyme A (N-C18:1 Coenzyme A) in the cytoplasm. RE3244 (EC 5.1.99.4), no gene assigned. PMID 10970790. IT - fixed proton
- Oxygen + H+ + NADH + Octadecenoyl Coenzyme A (N-C18:1 Coenzyme A) => 2 H2O + NAD+ + (6Z,9Z)-Octadecadienoyl Coenzyme A in the cytoplasm. Fatty Acyl Coenzyme A Desaturase (N-C18:1CoA -> N-C18:2CoA) (EC 1.14.99.25), encoded by FADS2. for homo sapiens, noted to actually be NADH-cyt b5, using NADH at present NJ
- H+ + (6Z,9Z)-Octadecadienoyl Coenzyme A + Malonyl Coenzyme A => CO2 + CoA + 3-Oxo-Eicosadienoyl Coenzyme A in the cytoplasm. Very-Long-Chain 3-Oxoacyl Coenzyme A Synthase (EC 2.3.1.199), encoded by ELOVL5 or ELOVL1 or ELOVL4 or ELOVL3 or ELOVL7 or ELOVL6 or ELOVL2. PMID 10970790.
- H+ + NADPH + 3-Oxo-Eicosadienoyl Coenzyme A => NADP+ + 3(S)-Hydroxy-3-Oxo-Eicosadienoyl Coenzyme A in the cytoplasm. Very-Long-Chain 3-Oxoacyl Coenzyme A Reductase (EC 1.1.1.330), encoded by HSD17B12. PMID 10970790.
- 3(S)-Hydroxy-3-Oxo-Eicosadienoyl Coenzyme A => H2O + Trans,Cis-2,8,11-Eicosatrienoyl Coenzyme A in the cytoplasm. Very-Long-Chain (3R)-3-Hydroxyacyl Coenzyme A Dehydratase (EC 4.2.1.134), encoded by HACD3 or HIGD2A or HACD1 or HACD4 or HACD2. PMID 10970790.
- H+ + NADPH + Trans,Cis-2,8,11-Eicosatrienoyl Coenzyme A => NADP+ + 8Z,11Z-Eicosadienoyl Coenzyme A in the cytoplasm. Very-Long-Chain Enoyl Coenzyme A Reductase (EC 1.3.1.93), encoded by TECR or TECRL. PMID 10970790.
- Oxygen + H+ + NADPH + 8Z,11Z-Eicosadienoyl Coenzyme A => 2 H2O + NADP+ + 5Z,8Z,11Z-Eicosatrienoyl Coenzyme A in the cytoplasm. HMR 2365 (EC 1.14.19.-), encoded by FADS2 or FADS1 or FADS3.
- H+ + Octadecenoyl Coenzyme A (N-C18:1 Coenzyme A) + Malonyl Coenzyme A => CO2 + CoA + 3-Oxo-11-Cis-Eicosenoyl Coenzyme A in the cytoplasm. RE3224, encoded by ELOVL4 or ELOVL6 or ELOVL5 or ELOVL2. PMID 10970790.
- H+ + NADPH + 3-Oxo-11-Cis-Eicosenoyl Coenzyme A <=> NADP+ + 3(S)-Hydroxy-11-Cis-Eicosenoyl Coenzyme A in the cytoplasm. RE3227, no gene assigned. PMID 10970790.
- 3(S)-Hydroxy-11-Cis-Eicosenoyl Coenzyme A <=> H2O + Trans,Cis-2,11-Eicosadienoyl Coenzyme A in the cytoplasm. RE3228, no gene assigned. PMID 10970790.
- H+ + NADPH + Trans,Cis-2,11-Eicosadienoyl Coenzyme A <=> NADP+ + 11Z-Eicosenoyl Coenzyme A in the cytoplasm. RE3229, no gene assigned. PMID 10970790.
- H+ + Malonyl Coenzyme A + 11Z-Eicosenoyl Coenzyme A => CO2 + CoA + 3-Oxo-13Cis-Docosenoyl Coenzyme A in the cytoplasm. RE3225, encoded by ELOVL4 or ELOVL6 or ELOVL5 or ELOVL2. PMID 10970790.
- H+ + NADPH + 3-Oxo-13Cis-Docosenoyl Coenzyme A <=> NADP+ + 3(S)-Hydroxy-13Cis-Docosenoyl Coenzyme A in the cytoplasm. RE3230, no gene assigned. PMID 10970790.
- 3(S)-Hydroxy-13Cis-Docosenoyl Coenzyme A <=> H2O + Trans,Cis-2,13-Docosadienoyl Coenzyme A in the cytoplasm. RE3231, no gene assigned. PMID 10970790.
- H+ + NADPH + Trans,Cis-2,13-Docosadienoyl Coenzyme A <=> NADP+ + Docosenoyl Coenzyme A in the cytoplasm. RE3232, no gene assigned. PMID 10970790.
- H+ + Malonyl Coenzyme A + Docosenoyl Coenzyme A => CO2 + CoA + 3-Oxo-Cis-15-Tetracosaenoyl Coenzyme A in the cytoplasm. RE3226, encoded by ELOVL4 or ELOVL6 or ELOVL5 or ELOVL2. PMID 10970790.
- H+ + NADPH + 3-Oxo-Cis-15-Tetracosaenoyl Coenzyme A <=> NADP+ + 3(S)-Hydroxy-Cis-15-Tetracosaenoyl Coenzyme A in the cytoplasm. RE3234, no gene assigned. PMID 10970790.
- 3(S)-Hydroxy-Cis-15-Tetracosaenoyl Coenzyme A <=> H2O + Trans,Cis-2,15-Tetracosadienoyl Coenzyme A in the cytoplasm. RE3235 (EC 1.1.1.35), no gene assigned. PMID 10970790.
- H+ + NADPH + Trans,Cis-2,15-Tetracosadienoyl Coenzyme A <=> NADP+ + Cis-15-Tetracosenoyl Coenzyme A in the cytoplasm. RE3236, no gene assigned. PMID 10970790.
- H2O + Cis-15-Tetracosenoyl Coenzyme A <=> H+ + CoA + Nervonic Acid in the cytoplasm. RE3237 (EC 1.3.99.3), no gene assigned.
- H+ + Cis-15-Tetracosenoyl Coenzyme A + Malonyl Coenzyme A => CO2 + CoA + 3-Oxo-Hexacosenoyl Coenzyme A in the cytoplasm. Very-Long-Chain 3-Oxoacyl Coenzyme A Synthase (EC 2.3.1.199), encoded by ELOVL5 or ELOVL1 or ELOVL4 or ELOVL3 or ELOVL7 or ELOVL6 or ELOVL2. PMID 10970790.
- H+ + NADPH + 3-Oxo-Hexacosenoyl Coenzyme A => NADP+ + 3(S)-Hydroxy-Hexacosenoyl Coenzyme A in the cytoplasm. Very-Long-Chain 3-Oxoacyl Coenzyme A Reductase (EC 1.1.1.330), encoded by HSD17B12. PMID 10970790.
- 3(S)-Hydroxy-Hexacosenoyl Coenzyme A => H2O + Trans,Cis-2,17-Hexacosadienoyl Coenzyme A in the cytoplasm. Very-Long-Chain (3R)-3-Hydroxyacyl Coenzyme A Dehydratase (EC 4.2.1.134), encoded by HACD3 or HIGD2A or HACD1 or HACD4 or HACD2. PMID 10970790.
- H+ + NADPH + Trans,Cis-2,17-Hexacosadienoyl Coenzyme A => NADP+ + 17Z-Hexacosenoyl Coenzyme A in the cytoplasm. Very-Long-Chain Enoyl Coenzyme A Reductase (EC 1.3.1.93), encoded by TECR or TECRL. PMID 10970790.
- Oxygen + H+ + NADPH + Octadecenoyl Coenzyme A (N-C18:1 Coenzyme A) => 2 H2O + NADP+ + (6Z,9Z)-Octadecadienoyl Coenzyme A in the cytoplasm. HMR 2359 (EC 1.14.19.-), encoded by FADS2 or FADS1 or FADS3.
- 3 H+ + 2 NADPH + Palmitoyl Coenzyme A (N-C16:0 Coenzyme A) + Malonyl Coenzyme A => H2O + 2 NADP+ + CO2 + CoA + Stearoyl Coenzyme A (N-C18:0 Coenzyme A) in the cytoplasm. Fatty-Acyl Coenzyme A Synthase (N-C18:0CoA) (EC 2.3.1.86), encoded by FASN or (FASN and ELOVL6 and ELOVL5 and ELOVL2). PMID 11756679, 15507492, 2669958.
- Oxygen + H+ + NADH + Stearoyl Coenzyme A (N-C18:0 Coenzyme A) => 2 H2O + NAD+ + Octadecenoyl Coenzyme A (N-C18:1 Coenzyme A) in the cytoplasm. Stearoyl Coenzyme A Desaturase (N-C18:0CoA -> N-C18:1CoA) (EC 1.14.19.1), encoded by SCD. PMID 14967823. for homo sapiens, noted to actually be NADH-cyt b5, using NADH at present NJ
- Oxygen + H+ + NADH + Stearoyl Coenzyme A (N-C18:0 Coenzyme A) => 2 H2O + NAD+ + 11-Octadecenoyl Coenzyme A in the cytoplasm. Stearoyl Coenzyme A Desaturase (N-C18:0CoA -> N-C18:1CoA) (EC 1.14.19.1), encoded by SCD. PMID 14967823. for homo sapiens, noted to actually be NADH-cyt b5, using NADH at present NJ
- Oxygen + H+ + NADH + 11-Octadecenoyl Coenzyme A => 2 H2O + NAD+ + (6Z,9Z)-Octadecadienoyl Coenzyme A in the cytoplasm. Fatty Acyl Coenzyme A Desaturase (N-C18:1CoA -> N-C18:2CoA) (EC 1.14.19.1), encoded by FADS2. for homo sapiens, noted to actually be NADH-cyt b5, using NADH at present NJ
- Oxygen + H+ + NADH + Stearoyl Coenzyme A (N-C18:0 Coenzyme A) => 2 H2O + NAD+ + (2E)-Octadecenoyl Coenzyme A in the cytoplasm. Stearoyl Coenzyme A Desaturase (N-C18:0CoA -> N-C18:1CoA) (EC 1.14.19.1), encoded by SCD. PMID 14967823. for homo sapiens, noted to actually be NADH-cyt b5, using NADH at present NJ
- Oxygen + H+ + NADH + (2E)-Octadecenoyl Coenzyme A => 2 H2O + NAD+ + (6Z,9Z)-Octadecadienoyl Coenzyme A in the cytoplasm. Fatty Acyl Coenzyme A Desaturase (N-C18:1CoA -> N-C18:2CoA) (EC 1.14.99.25), encoded by FADS2. for homo sapiens, noted to actually be NADH-cyt b5, using NADH at present NJ
- H2O + Stearoyl Coenzyme A (N-C18:0 Coenzyme A) <=> H+ + CoA + Octadecanoate (N-C18:0) in the cytoplasm. Palmitoyl Coenzyme A Hydrolase (EC 3.1.2.2), encoded by ACOT6 or ACOT1 or BAAT. PMID 10092594, 10578051, 16103133, 16940157, 9153233.
- H+ + Stearoyl Coenzyme A (N-C18:0 Coenzyme A) + Malonyl Coenzyme A => CO2 + CoA + 3-Oxoeicosanoyl Coenzyme A in the cytoplasm. RE0565 (EC 2.3.1.199), encoded by ELOVL4 or ELOVL6 or ELOVL5 or ELOVL2. PMID 10479480.
- H+ + NADPH + 3-Oxoeicosanoyl Coenzyme A <=> NADP+ + 3-Hydroxyeicosanoyl Coenzyme A in the cytoplasm. RE0566, no gene assigned. PMID 10479480.
- 3-Hydroxyeicosanoyl Coenzyme A <=> H2O + (2E)-Eicosenoyl Coenzyme A in the cytoplasm. RE0567, no gene assigned. PMID 10479480.
- H+ + NADPH + (2E)-Eicosenoyl Coenzyme A <=> NADP+ + Arachidoyl Coenzyme A in the cytoplasm. RE0568, encoded by RPL14. PMID 10479480.
- H+ + Arachidoyl Coenzyme A + Malonyl Coenzyme A => CO2 + CoA + 3-Oxodocosanoyl Coenzyme A in the cytoplasm. RE0569, encoded by ELOVL4 or ELOVL6 or ELOVL5 or ELOVL2. PMID 10479480.
- H+ + NADPH + 3-Oxodocosanoyl Coenzyme A <=> NADP+ + 3-Hydroxydocosanoyl Coenzyme A in the cytoplasm. RE0570 (EC 1.1.1.330), no gene assigned. PMID 10479480.
- 3-Hydroxydocosanoyl Coenzyme A <=> H2O + (2E)-Docosenoyl Coenzyme A in the cytoplasm. RE0571 (EC 4.2.1.134), no gene assigned. PMID 10479480.
- H+ + NADPH + (2E)-Docosenoyl Coenzyme A => NADP+ + Docosanoyl Coenzyme A in the cytoplasm. Very-Long-Chain Enoyl Coenzyme A Reductase (EC 1.3.1.93), encoded by TECR or TECRL. PMID 10479480.
- H2O + Docosanoyl Coenzyme A <=> H+ + CoA + Docosanoic Acid in the cytoplasm. Palmitoyl Coenzyme A Hydrolase (EC 3.1.2.2), encoded by ACOT6 or ACOT1 or BAAT. PMID 10092594, 10578051, 16103133, 16940157, 9153233.
- H+ + Malonyl Coenzyme A + Docosanoyl Coenzyme A => CO2 + CoA + 3-Oxotetracosanoyl Coenzyme A in the cytoplasm. Very-Long-Chain 3-Oxoacyl Coenzyme A Synthase (EC 2.3.1.199), encoded by ELOVL5 or ELOVL1 or ELOVL4 or ELOVL3 or ELOVL7 or ELOVL6 or ELOVL2. PMID 10479480.
- H+ + NADPH + 3-Oxotetracosanoyl Coenzyme A <=> NADP+ + 3-Hydroxytetracosanoyl Coenzyme A in the cytoplasm. RE0574 (EC 1.1.1.330), no gene assigned. PMID 10479480.
- 3-Hydroxytetracosanoyl Coenzyme A <=> H2O + (2E)-Tetracosenoyl Coenzyme A in the cytoplasm. RE0575, no gene assigned. PMID 10479480.
- H+ + NADPH + (2E)-Tetracosenoyl Coenzyme A <=> NADP+ + Tetracosanoyl Coenzyme A in the cytoplasm. RE0576, no gene assigned. PMID 10479480.
- H2O + Tetracosanoyl Coenzyme A <=> H+ + CoA + Lignocerate in the cytoplasm. Palmitoyl Coenzyme A Hydrolase (EC 3.1.2.2), encoded by ACOT6 or ACOT1 or BAAT. PMID 10092594, 10578051, 16103133, 16940157, 9153233.
- H+ + Tetracosanoyl Coenzyme A + Malonyl Coenzyme A => CO2 + CoA + 3-Oxohexacosyl Coenzyme A in the cytoplasm. Very-Long-Chain 3-Oxoacyl Coenzyme A Synthase (EC 2.3.1.199), encoded by ELOVL5 or ELOVL1 or ELOVL4 or ELOVL3 or ELOVL7 or ELOVL6 or ELOVL2. PMID 18728184, 16036915.
- H+ + NADPH + 3-Oxohexacosyl Coenzyme A => NADP+ + 3-Hydroxyhexacosanoyl Coenzyme A in the cytoplasm. Very-Long-Chain 3-Oxoacyl Coenzyme A Reductase (EC 1.1.1.330), encoded by HSD17B12.
- 3-Hydroxyhexacosanoyl Coenzyme A => H2O + (2E)-Hexacosenoyl Coenzyme A in the cytoplasm. Very-Long-Chain (3R)-3-Hydroxyacyl Coenzyme A Dehydratase (EC 4.2.1.134), encoded by HACD3 or HIGD2A or HACD1 or HACD4 or HACD2.
- H+ + NADPH + (2E)-Hexacosenoyl Coenzyme A => NADP+ + Hexacosanoyl Coenzyme A in the cytoplasm. Very-Long-Chain Enoyl Coenzyme A Reductase (EC 1.3.1.93), encoded by TECR or TECRL.
- H2O + Arachidoyl Coenzyme A <=> H+ + CoA + Arachidic Acid in the cytoplasm. Palmitoyl Coenzyme A Hydrolase (EC 3.1.2.2), encoded by ACOT6 or ACOT1 or BAAT. PMID 10092594, 10578051, 16103133, 16940157, 9153233.
- Oxygen + H+ + NADPH + Stearoyl Coenzyme A (N-C18:0 Coenzyme A) => 2 H2O + NADP+ + 13Z-Octadecenoyl Coenzyme A in the cytoplasm. Stearoyl Coenzyme A 9-Desaturase (EC 1.14.19.1), encoded by SCD or SCD5.
- Oxygen + H+ + NADPH + Stearoyl Coenzyme A (N-C18:0 Coenzyme A) => 2 H2O + NADP+ + 11Z-Octadecenoyl Coenzyme A in the cytoplasm. Stearoyl Coenzyme A 9-Desaturase (EC 1.14.19.1), encoded by SCD or SCD5.
- H+ + Malonyl Coenzyme A + 11Z-Octadecenoyl Coenzyme A => CO2 + CoA + 3-Oxo-13-Cis-Eicosenoyl Coenzyme A in the cytoplasm. Very-Long-Chain 3-Oxoacyl Coenzyme A Synthase (EC 2.3.1.199), encoded by ELOVL5 or ELOVL1 or ELOVL4 or ELOVL3 or ELOVL7 or ELOVL6 or ELOVL2. PMID 10970790.
- H+ + NADPH + 3-Oxo-13-Cis-Eicosenoyl Coenzyme A => NADP+ + 3(S)-Hydroxy-13-Cis-Eicosenoyl Coenzyme A in the cytoplasm. Very-Long-Chain 3-Oxoacyl Coenzyme A Reductase (EC 1.1.1.330), encoded by HSD17B12. PMID 10970790.
- 3(S)-Hydroxy-13-Cis-Eicosenoyl Coenzyme A => H2O + Trans,Cis-2,13-Eicosadienoyl Coenzyme A in the cytoplasm. Very-Long-Chain (3R)-3-Hydroxyacyl Coenzyme A Dehydratase (EC 4.2.1.134), encoded by HACD3 or HIGD2A or HACD1 or HACD4 or HACD2. PMID 10970790.
- H+ + NADPH + Trans,Cis-2,13-Eicosadienoyl Coenzyme A => NADP+ + 13Z-Eicosenoyl Coenzyme A in the cytoplasm. Very-Long-Chain Enoyl Coenzyme A Reductase (EC 1.3.1.93), encoded by TECR or TECRL. PMID 10970790.
- Oxygen + H+ + NADPH + Stearoyl Coenzyme A (N-C18:0 Coenzyme A) => 2 H2O + NADP+ + Octadecenoyl Coenzyme A (N-C18:1 Coenzyme A) in the cytoplasm. Stearoyl Coenzyme A 9-Desaturase (EC 1.14.19.1), encoded by SCD or SCD5 or FADS6.
- Oxygen + H+ + NADPH + Stearoyl Coenzyme A (N-C18:0 Coenzyme A) => 2 H2O + NADP+ + 9E-Octadecenoic Acid in the cytoplasm. Stearoyl Coenzyme A 9-Desaturase (EC 1.14.19.1), encoded by SCD or SCD5.
- Oxygen + H+ + NADPH + Stearoyl Coenzyme A (N-C18:0 Coenzyme A) => 2 H2O + NADP+ + 7Z-Octadecenoyl Coenzyme A in the cytoplasm. Stearoyl Coenzyme A 9-Desaturase (EC 1.14.19.1), encoded by SCD or SCD5.
- H+ + Malonyl Coenzyme A + 7Z-Octadecenoyl Coenzyme A => CO2 + CoA + 3-Oxo-9-Cis-Eicosenoyl Coenzyme A in the cytoplasm. Very-Long-Chain 3-Oxoacyl Coenzyme A Synthase (EC 2.3.1.199), encoded by ELOVL5 or ELOVL1 or ELOVL4 or ELOVL3 or ELOVL7 or ELOVL6 or ELOVL2. PMID 10970790.
- H+ + NADPH + 3-Oxo-9-Cis-Eicosenoyl Coenzyme A => NADP+ + 3(S)-Hydroxy-9-Cis-Eicosenoyl Coenzyme A in the cytoplasm. Very-Long-Chain 3-Oxoacyl Coenzyme A Reductase (EC 1.1.1.330), encoded by HSD17B12. PMID 10970790.
- 3(S)-Hydroxy-9-Cis-Eicosenoyl Coenzyme A => H2O + Trans,Cis-2,9-Eicosadienoyl Coenzyme A in the cytoplasm. Very-Long-Chain (3R)-3-Hydroxyacyl Coenzyme A Dehydratase (EC 4.2.1.134), encoded by HACD3 or HIGD2A or HACD1 or HACD4 or HACD2. PMID 10970790.
- H+ + NADPH + Trans,Cis-2,9-Eicosadienoyl Coenzyme A => NADP+ + 9Z-Eicosenoyl Coenzyme A in the cytoplasm. Very-Long-Chain Enoyl Coenzyme A Reductase (EC 1.3.1.93), encoded by TECR or TECRL. PMID 10970790.
- H+ + Malonyl Coenzyme A + 9Z-Eicosenoyl Coenzyme A => CO2 + CoA + 3-Oxo-11Cis-Docosenoyl Coenzyme A in the cytoplasm. Very-Long-Chain 3-Oxoacyl Coenzyme A Synthase (EC 2.3.1.199), encoded by ELOVL5 or ELOVL1 or ELOVL4 or ELOVL3 or ELOVL7 or ELOVL6 or ELOVL2. PMID 10970790.
- H+ + NADPH + 3-Oxo-11Cis-Docosenoyl Coenzyme A => NADP+ + 3(S)-Hydroxy-11Cis-Docosenoyl Coenzyme A in the cytoplasm. Very-Long-Chain 3-Oxoacyl Coenzyme A Reductase (EC 1.1.1.330), encoded by HSD17B12. PMID 10970790.
- 3(S)-Hydroxy-11Cis-Docosenoyl Coenzyme A => H2O + Trans,Cis-2,11-Docosadienoyl Coenzyme A in the cytoplasm. Very-Long-Chain (3R)-3-Hydroxyacyl Coenzyme A Dehydratase (EC 4.2.1.134), encoded by HACD3 or HIGD2A or HACD1 or HACD4 or HACD2. PMID 10970790.
- H+ + NADPH + Trans,Cis-2,11-Docosadienoyl Coenzyme A => NADP+ + 11Z-Docosenoyl Coenzyme A in the cytoplasm. Very-Long-Chain Enoyl Coenzyme A Reductase (EC 1.3.1.93), encoded by TECR or TECRL. PMID 10970790.
- H+ + Palmitoyl Coenzyme A (N-C16:0 Coenzyme A) + Malonyl Coenzyme A => CO2 + CoA + 3-Oxooctadecanoyl Coenzyme A in the cytoplasm. Very-Long-Chain 3-Oxoacyl Coenzyme A Synthase (EC 2.3.1.199), encoded by ELOVL5 or ELOVL1 or ELOVL4 or ELOVL3 or ELOVL7 or ELOVL6 or ELOVL2. PMID 16564093, 19505953, 17583696, 12032166, 11567032.
- H+ + NADPH + 3-Oxooctadecanoyl Coenzyme A <=> NADP+ + 3-Hydroxyoctadecanoyl Coenzyme A in the cytoplasm. RE0581 (EC 1.1.1.2), no gene assigned. PMID 10479480.
- 3-Hydroxyoctadecanoyl Coenzyme A => H2O + (2E)-Octadecenoyl Coenzyme A in the cytoplasm. Very-Long-Chain (3R)-3-Hydroxyacyl Coenzyme A Dehydratase (EC 4.2.1.134), encoded by HACD3 or HIGD2A or HACD1 or HACD4 or HACD2. PMID 16564093, 4379659.
- Oxygen + H+ + NADPH + Palmitoyl Coenzyme A (N-C16:0 Coenzyme A) => 2 H2O + NADP+ + Palmitoleyl Coenzyme A in the cytoplasm. Stearoyl Coenzyme A 9-Desaturase (EC 1.14.19.1), encoded by SCD or SCD5.
- Oxygen + H+ + NADPH + Palmitoyl Coenzyme A (N-C16:0 Coenzyme A) => 2 H2O + NADP+ + 7Z-Hexadecenoyl Coenzyme A in the cytoplasm. Stearoyl Coenzyme A 9-Desaturase (EC 1.14.19.1), encoded by SCD or SCD5.
- Oxygen + H+ + NADH + Myristoyl Coenzyme A => 2 H2O + NAD+ + Tetradecenoyl Coenzyme A (N-C14:1) in the cytoplasm. Desaturation of Myristic Acid to 9-Tetradecenoic Acid (EC 1.14.19.1), encoded by FADS2. PMID 10393134. GPR taken from Recon. Occurs in natural fats, e.g. Cottonseed oil Myristoleic acid is a monounsaturated fatty acid that represent approximately 0.3 - 0.7% of the total fatty acid composition of adipose tissue triacylglycerol in human. (PMID 10393134)
- Oxygen + H+ + NADPH + Myristoyl Coenzyme A => 2 H2O + NADP+ + 9E-Tetradecenoyl Coenzyme A in the cytoplasm. Stearoyl Coenzyme A 9-Desaturase (EC 1.14.19.1), encoded by SCD or SCD5.
- Oxygen + H+ + NADPH + Myristoyl Coenzyme A => 2 H2O + NADP+ + Cis-Myrist-7-Enoyl Coenzyme A in the cytoplasm. Stearoyl Coenzyme A 9-Desaturase (EC 1.14.19.1), encoded by SCD or SCD5.
- Oxygen + H+ + NADPH + Myristoyl Coenzyme A => 2 H2O + NADP+ + 5Z-Tetradecenoyl Coenzyme A in the cytoplasm. Stearoyl Coenzyme A 9-Desaturase (EC 1.14.19.1), encoded by SCD or SCD5.
- 20 H+ + 14 NADPH + Acetyl Coenzyme A + 7 Malonyl Coenzyme A => 6 H2O + 14 NADP+ + 7 CO2 + 8 CoA + Hexadecanoate (N-C16:0) in the cytoplasm. B-Ketoacyl Synthetase (Palmitate, N-C16:0) (EC 2.3.1.85), encoded by FASN or (FASN and ELOVL6 and ELOVL5 and ELOVL2). PMID 11756679, 15507492, 2669958.
- 3 H+ + 2 NADPH + Hexadecanoate (N-C16:0) + Malonyl Coenzyme A => H2O + 2 NADP+ + CO2 + CoA + Octadecanoate (N-C18:0) in the cytoplasm. Fas180 (EC 2.7.1.91), no gene assigned. PMID 22041191. taken from adipocyte model
- H+ + Malonyl Coenzyme A + Arachidoyl Coenzyme A => CO2 + CoA + 3-Oxodocosanoyl Coenzyme A in the extracellular. RE0569, encoded by LOXL2. PMID 10479480.
- ATP + CoA + Butyrate => AMP + Diphosphate + Butanoyl Coenzyme A in the cytoplasm. Carboxylic Acid:Coa Ligase (AMP-Forming) (EC 6.2.1.2), encoded by ACSM3 or ACSM2B or ACSM1 or ACSM5 or ACSM2A or ACSM4.
- ATP + CoA + Valeric Acid => AMP + Diphosphate + Pentanoyl Coenzyme A in the cytoplasm. Butyrate Coenzyme A Ligase (EC 6.2.1.2), encoded by ACSM3 or ACSM2B or ACSM1 or ACSM5 or ACSM2A or ACSM4.
- ATP + CoA + Caproic Acid => AMP + Diphosphate + Hexanoyl Coenzyme A (N-C6:0Coenzyme A) in the cytoplasm. Butyrate Coenzyme A Ligase (EC 6.2.1.2), encoded by ACSM3 or ACSM2B or ACSM1 or ACSM5 or ACSM2A or ACSM4.
- ATP + CoA + Heptylic Acid => AMP + Diphosphate + Heptanoyl Coenzyme A in the cytoplasm. Butyrate Coenzyme A Ligase (EC 6.2.1.2), encoded by ACSM3 or ACSM2B or ACSM1 or ACSM5 or ACSM2A or ACSM4.
- ATP + CoA + Nonanoic Acid => AMP + Diphosphate + Nonanoyl Coenzyme A in the cytoplasm. Butyrate Coenzyme A Ligase (EC 6.2.1.2), encoded by ACSM3 or ACSM2B or ACSM1 or ACSM5 or ACSM2A or ACSM4.
- ATP + CoA + Decanoate (N-C10:0) => AMP + Diphosphate + Decanoyl Coenzyme A (N-C10:0 Coenzyme A) in the cytoplasm. Butyrate Coenzyme A Ligase (EC 6.2.1.2), encoded by ACSM3 or ACSM2B or ACSM1 or ACSM5 or ACSM2A or ACSM4.
- ATP + CoA + Undecylic Acid => AMP + Diphosphate + Undecanoyl Coenzyme A in the cytoplasm. Butyrate Coenzyme A Ligase (EC 6.2.1.2), encoded by ACSM3 or ACSM2B or ACSM1 or ACSM5 or ACSM2A or ACSM4.
- ATP + CoA + Dodecanoic Acid => AMP + Diphosphate + Lauroyl Coenzyme A in the cytoplasm. Long-Chain-Fatty-Acid Coenzyme A Ligase (EC 6.2.1.3), encoded by ACSL4 or ACSBG1 or ACSL3 or ACSBG2 or SLC27A2 or ACSL1 or ACSL6 or ACSL5.
- ATP + CoA + Tridecanoic Acid => AMP + Diphosphate + Tridecanoyl Coenzyme A in the cytoplasm. Long-Chain-Fatty-Acid Coenzyme A Ligase (EC 6.2.1.3), encoded by ACSL4 or ACSBG1 or ACSL3 or ACSBG2 or SLC27A2 or ACSL1 or ACSL6 or ACSL5.
- ATP + CoA + 9E-Tetradecenoic Acid (N-C14:1) => AMP + Diphosphate + 9E-Tetradecenoyl Coenzyme A in the cytoplasm. Long-Chain-Fatty-Acid Coenzyme A Ligase (EC 6.2.1.3), encoded by ACSL4 or ACSBG1 or ACSL3 or ACSBG2 or SLC27A2 or ACSL1 or ACSL6 or ACSL5.
- ATP + CoA + 7Z-Tetradecenoic Acid => AMP + Diphosphate + Cis-Myrist-7-Enoyl Coenzyme A in the cytoplasm. Long-Chain-Fatty-Acid Coenzyme A Ligase (EC 6.2.1.3), encoded by ACSL4 or ACSBG1 or ACSL3 or ACSBG2 or SLC27A2 or ACSL1 or ACSL6 or ACSL5.
- ATP + CoA + 5Z-Tetradecenoic Acid => AMP + Diphosphate + 5Z-Tetradecenoyl Coenzyme A in the cytoplasm. Long-Chain-Fatty-Acid Coenzyme A Ligase (EC 6.2.1.3), encoded by ACSL4 or ACSBG1 or ACSL3 or ACSBG2 or SLC27A2 or ACSL1 or ACSL6 or ACSL5.
- ATP + CoA + 7Z-Hexadecenoic Acid => AMP + Diphosphate + 7Z-Hexadecenoyl Coenzyme A in the cytoplasm. Long-Chain-Fatty-Acid Coenzyme A Ligase (EC 6.2.1.3), encoded by ACSL4 or ACSBG1 or ACSL3 or ACSBG2 or SLC27A2 or ACSL1 or ACSL6 or ACSL5.
- ATP + CoA + 10Z-Heptadecenoic Acid => AMP + Diphosphate + 10Z-Heptadecenoyl Coenzyme A in the cytoplasm. Long-Chain-Fatty-Acid Coenzyme A Ligase (EC 6.2.1.3), encoded by ACSL4 or ACSBG1 or ACSL3 or ACSBG2 or SLC27A2 or ACSL1 or ACSL6 or ACSL5.
- ATP + CoA + 9Z-Heptadecenoic Acid => AMP + Diphosphate + 9Z-Heptadecenoyl Coenzyme A in the cytoplasm. Long-Chain-Fatty-Acid Coenzyme A Ligase (EC 6.2.1.3), encoded by ACSL4 or ACSBG1 or ACSL3 or ACSBG2 or SLC27A2 or ACSL1 or ACSL6 or ACSL5.
- ATP + CoA + 13Z-Octadecenoic Acid => AMP + Diphosphate + 13Z-Octadecenoyl Coenzyme A in the cytoplasm. Long-Chain-Fatty-Acid Coenzyme A Ligase (EC 6.2.1.3), encoded by ACSL4 or ACSBG1 or ACSL3 or ACSBG2 or SLC27A2 or ACSL1 or ACSL6 or ACSL5.
- ATP + CoA + Vaccenic Acid => AMP + Diphosphate + 11Z-Octadecenoyl Coenzyme A in the cytoplasm. Long-Chain-Fatty-Acid Coenzyme A Ligase (EC 6.2.1.3), encoded by ACSL4 or ACSBG1 or ACSL3 or ACSBG2 or SLC27A2 or ACSL1 or ACSL6 or ACSL5.